S-methyl-5-thio-alpha-D-ribose 1-phosphate degradation III in Brevundimonas naejangsanensis
Subsystem of Brevundimonas-naejangsanensis (paromita98/RECONSTRUCTION-OF-GENOME-SCALE-METABOLIC-MODEL), a genome-scale metabolic model of Brevundimonas naejangsanensis. It holds 3 reactions and 3 genes.

1. O-acetyl-L-homoserine:methanethiol 3-amino-3-carboxypropyltransferase, EC 2.5.1.49
   MTTL + O-Acetyl-L-homoserine → H+ + L-Methionine + Acetate  (cytosol)
   Genes: NZ_CP032707_1_117160_118422 or NZ_CP032707_1_2207076_2208209
   KEGG R00651; MetaNetX MNXR95634

2. O-acetyl-L-homoserine:hydrogen sulfide S-(3-amino-3-carboxypropyl)transferase, EC 2.5.1.49
   O-Acetyl-L-homoserine + H2S → Acetate + Homocysteine  (cytosol)
   Genes: NZ_CP032707_1_117160_118422 or NZ_CP032707_1_2207076_2208209
   KEGG R01287; MetaNetX MNXR95631

3. O3-acetyl-L-serine:thiosulfate 2-amino-2-carboxyethyltransferase (reducing, L-cysteine-forming), EC 2.5.1.49
   O-Acetyl-L-serine + H2S2O3 + trdrd → H+ + Acetate + Sulfite + L-Cysteine + trdox  (cytosol)
   Genes: NZ_CP032707_1_117160_118422 or NZ_CP032707_1_1770955_1771878 or NZ_CP032707_1_2207076_2208209
   KEGG R04859; MetaNetX MNXR95636